# Oxidative phosphorylation - Chlamydia trachomatis F/SotonF3
KEGG pathway ctrf00190
Organism: Chlamydia trachomatis F/SotonF3 (Prokaryotes > Bacteria > Chlamydiota > Chlamydia)
Derived from the reference map by orthology, which does not show that the pathway is active here.
Only part of this genome's gene assignments is listed here.
Class: Metabolism > Energy metabolism

## Reactions
Succinate + Quinone => Fumarate + Hydroquinone. Quinone + Succinate <=> Hydroquinone + Fumarate (R02164, EC 1.3.5.1). Catalysed by succinate dehydrogenase flavoprotein subunit: SOTONF3_00624; succinate dehydrogenase iron-sulfur subunit: SOTONF3_00623.

## Other genes on the map
SOTONF3_00014: cytochrome bd-II oxidase subunit 1 [K00425; EC 7.1.1.7]
SOTONF3_00015: cytochrome bd-II oxidase subunit 2 [K00426; EC 7.1.1.7]
SOTONF3_00825: inorganic pyrophosphatase [K01507; EC 3.6.1.1]
SOTONF3_00317: V-type ATP synthase subunit A [K02117; EC 7.1.2.2, 7.2.2.1]
SOTONF3_00319: V-type ATP synthase subunit E [K02121]
